A KEGG organism pathway
Organism: Halobellus limi (Prokaryotes > Archaea > Methanobacteriota > Halobellus) (part 2 of 2)
The steps and any description are KEGG's general ones. This genome's genes are matched to them by orthology.

## Further reactions
  D-Mannose 1-phosphate <=> GDP-mannose. GTP + D-Mannose 1-phosphate <=> Diphosphate + GDP-mannose (R00885, EC 2.7.7.13). Catalysed by mannose-1-phosphate guanylyltransferase: DV707_02800.
  Indoleglycerol phosphate <=> Indole. Indoleglycerol phosphate <=> Indole + D-Glyceraldehyde 3-phosphate (R02340, EC 4.2.1.20). Catalysed by tryptophan synthase alpha chain: DV707_12095; tryptophan synthase beta chain: trpB.
  L-Methionine <=> S-Adenosyl-L-methionine. Orthophosphate + Diphosphate + S-Adenosyl-L-methionine <=> ATP + L-Methionine + H2O (R00177, EC 2.5.1.6). Catalysed by S-adenosylmethionine synthetase: DV707_04030, DV707_11920.
  D-Glucose 1-phosphate <=> dTDP-glucose. dTTP + D-Glucose 1-phosphate <=> Diphosphate + dTDP-glucose (R02328, EC 2.7.7.24). Catalysed by glucose-1-phosphate thymidylyltransferase: DV707_04235, DV707_04250, DV707_05790, DV707_05835, DV707_12195, DV707_16195, DV707_16260; UDP-N-acetylglucosamine diphosphorylase / glucose-1-phosphate thymidylyltransferase / UDP-N-acetylgalactosamine diphosphorylase / glucosamine-1-phosphate N-acetyltransferase / galactosamine-1-phosphate N-acetyltransferase: DV707_04355.
  L-Arogenate <=> L-Phenylalanine. L-Arogenate <=> L-Phenylalanine + H2O + CO2 (R00691, EC 4.2.1.51). Catalysed by prephenate dehydratase: DV707_14110.
  2-Methyl-6-solanyl-1,4-benzoquinol <=> Plastoquinol-9. S-Adenosyl-L-methionine + 2-Methyl-6-solanyl-1,4-benzoquinol <=> S-Adenosyl-L-homocysteine + Plastoquinol-9 (R10709, EC 2.1.1.295). Catalysed by MPBQ/MSBQ methyltransferase: DV707_17885.
  trans,trans-Farnesyl diphosphate <=> di-trans,poly-cis-Undecaprenyl diphosphate. trans,trans-Farnesyl diphosphate + 8 Isopentenyl diphosphate <=> di-trans,poly-cis-Undecaprenyl diphosphate + 8 Diphosphate (R06447, EC 2.5.1.31). Catalysed by undecaprenyl diphosphate synthase: DV707_01860.
  Acetyl-CoA <=> Malonyl-CoA. ATP + Acetyl-CoA + HCO3- <=> ADP + Orthophosphate + Malonyl-CoA (R00742, EC 6.4.1.2). Catalysed by acetyl-CoA/propionyl-CoA/long-chain acyl-CoA carboxylase, biotin carboxylase, biotin carboxyl carrier protein: DV707_05170; acetyl-CoA/propionyl-CoA carboxylase carboxyl transferase subunit: DV707_04160; acetyl-CoA/propionyl-CoA carboxylase, PccX subunit: DV707_04155.
  Acetaldehyde <=> Acetate. Acetaldehyde + NAD+ + H2O <=> Acetate + NADH + H+ (R00710, EC 1.2.1.3). Catalysed by aldehyde dehydrogenase (NAD+): DV707_09170, DV707_09485, DV707_14055, DV707_16300.
  Acetate <=> Acetyl-CoA. ATP + Acetate + CoA <=> AMP + Diphosphate + Acetyl-CoA (R00235, EC 6.2.1.1). Catalysed by acetyl-CoA synthetase: acs (DV707_07185), DV707_09340, DV707_16810, DV707_16945.
  Propanoyl-CoA + Acetyl-CoA <=> 2-Methylacetoacetyl-CoA. Propanoyl-CoA + Acetyl-CoA <=> CoA + 2-Methylacetoacetyl-CoA (R00927, EC 2.3.1.16). Catalysed by acetyl-CoA acyltransferase: DV707_01950.
  Malonyl-CoA <=> Dodecanoyl-[acyl-carrier protein]. Malonyl-CoA + Acetyl-CoA <=> Dodecanoyl-[acyl-carrier protein] (R11671). Catalysed by 3-oxoacyl-[acyl-carrier protein] reductase: DV707_09815, DV707_15960.
  L-Aspartate <=> Oxaloacetate. L-Aspartate + 2-Oxoglutarate <=> Oxaloacetate + L-Glutamate (R00355, EC 2.6.1.1). Catalysed by aspartate aminotransferase: DV707_06835, DV707_08670.
  Glycerone phosphate <=> sn-Glycerol 1-phosphate. sn-Glycerol 1-phosphate + NAD+ <=> Glycerone phosphate + NADH + H+ (R05679, EC 1.1.1.261). Catalysed by glycerol-1-phosphate dehydrogenase [NAD(P)+]: DV707_11555.
  sn-Glycerol 1-phosphate <=> 3-(O-Geranylgeranyl)-sn-glycerol 1-phosphate. Geranylgeranyl diphosphate + sn-Glycerol 1-phosphate <=> Diphosphate + 3-(O-Geranylgeranyl)-sn-glycerol 1-phosphate (R04158, EC 2.5.1.41). Catalysed by phosphoglycerol geranylgeranyltransferase: DV707_12695.
  3-(O-Geranylgeranyl)-sn-glycerol 1-phosphate <=> 2,3-Bis-(O-geranylgeranyl)-sn-glycerol 1-phosphate. Geranylgeranyl diphosphate + 3-(O-Geranylgeranyl)-sn-glycerol 1-phosphate <=> Diphosphate + 2,3-Bis-(O-geranylgeranyl)-sn-glycerol 1-phosphate (R04520, EC 2.5.1.42). Catalysed by geranylgeranylglycerol-phosphate geranylgeranyltransferase: DV707_09095.
  2,3-Bis-(O-geranylgeranyl)-sn-glycerol 1-phosphate <=> CDP-2,3-bis-(O-geranylgeranyl)-sn-glycerol. CTP + 2,3-Bis-(O-geranylgeranyl)-sn-glycerol 1-phosphate <=> Diphosphate + CDP-2,3-bis-(O-geranylgeranyl)-sn-glycerol (R08966, EC 2.7.7.67). Catalysed by CDP-2,3-bis-(O-geranylgeranyl)-sn-glycerol synthase: DV707_02600.
  CDP-2,3-bis-(O-geranylgeranyl)-sn-glycerol <=> 2,3-Bis-(O-geranylgeranyl)-sn-glycero-1-phospho-L-serine. CDP-2,3-bis-(O-geranylgeranyl)-sn-glycerol + L-Serine <=> CMP + 2,3-Bis-(O-geranylgeranyl)-sn-glycero-1-phospho-L-serine (R10255, EC 2.7.8.38). Catalysed by archaetidylserine synthase: DV707_10315.
  2,3-Bis-(O-geranylgeranyl)-sn-glycerol 1-phosphate <=> 2,3-Bis-(O-phytanyl)-sn-glycerol 1-phosphate. 2,3-Bis-(O-phytanyl)-sn-glycerol 1-phosphate + 8 NAD+ <=> 2,3-Bis-(O-geranylgeranyl)-sn-glycerol 1-phosphate + 8 NADH + 8 H+ (R10325, EC 1.3.1.101). Catalysed by digeranylgeranylglycerophospholipid reductase: DV707_07230.
  2,3-Bis-(O-geranylgeranyl)-sn-glycerol 1-phosphate <=> 2,3-Bis-(O-phytanyl)-sn-glycerol 1-phosphate. 2,3-Bis-(O-phytanyl)-sn-glycerol 1-phosphate + 8 NADP+ <=> 2,3-Bis-(O-geranylgeranyl)-sn-glycerol 1-phosphate + 8 NADPH + 8 H+ (R10326, EC 1.3.1.101). Catalysed by digeranylgeranylglycerophospholipid reductase: DV707_07230.
  2,3-Bis-(O-geranylgeranyl)-sn-glycerol 1-phosphate <=> 2,3-Bis-(O-phytanyl)-sn-glycerol 1-phosphate. 2,3-Bis-(O-phytanyl)-sn-glycerol 1-phosphate + Acceptor <=> 2,3-Bis-(O-geranylgeranyl)-sn-glycerol 1-phosphate + Reduced acceptor (R10331, EC 1.3.7.11). Catalysed by digeranylgeranylglycerophospholipid reductase: DV707_07230.
  Glycerone phosphate <=> sn-Glycerol 1-phosphate. sn-Glycerol 1-phosphate + NADP+ <=> Glycerone phosphate + NADPH + H+ (R05680, EC 1.1.1.261). Catalysed by glycerol-1-phosphate dehydrogenase [NAD(P)+]: DV707_11555.
  Pyruvate <=> Phosphoenolpyruvate. ATP + Pyruvate + H2O <=> AMP + Phosphoenolpyruvate + Orthophosphate (R00199, EC 2.7.9.2). Catalysed by pyruvate, water dikinase: DV707_14065, DV707_14070.
  Pyruvate <=> Phosphoenolpyruvate. ATP + Pyruvate <=> ADP + Phosphoenolpyruvate (R00200, EC 2.7.1.40). Catalysed by pyruvate kinase: pyk (DV707_11500).
  Pyruvate <=> Acetyl-CoA. Pyruvate + CoA + NAD+ <=> Acetyl-CoA + CO2 + NADH + H+ (R00209, EC 1.2.1.104). Catalysed by pyruvate dehydrogenase E1 component subunit alpha: DV707_07825, DV707_15760; pyruvate dehydrogenase E1 component subunit beta: DV707_07830; dihydrolipoyl dehydrogenase: lpdA; pyruvate dehydrogenase E2 component (dihydrolipoyllysine-residue acetyltransferase): DV707_07835.
  Pyruvate <=> Acetyl-CoA. 2 Reduced ferredoxin + Acetyl-CoA + CO2 + 2 H+ <=> 2 Oxidized ferredoxin + Pyruvate + CoA (R01196, EC 1.2.7.1, 1.2.7.11). Catalysed by pyruvate ferredoxin oxidoreductase alpha subunit: DV707_08965; pyruvate ferredoxin oxidoreductase beta subunit: DV707_08960; 2-oxoglutarate/2-oxoacid ferredoxin oxidoreductase subunit alpha: DV707_07215; 2-oxoglutarate/2-oxoacid ferredoxin oxidoreductase subunit beta: DV707_07220.
  Sinapyl alcohol <=> Syringyl lignin (R03919, EC 1.11.1.21). Catalysed by catalase-peroxidase: katG (DV707_15500).
  L-Tyrosine <=> 3-(4-Hydroxyphenyl)pyruvate. L-Tyrosine + 2-Oxoglutarate <=> 3-(4-Hydroxyphenyl)pyruvate + L-Glutamate (R00734, EC 2.6.1.1, 2.6.1.9). Catalysed by aspartate aminotransferase: DV707_06835, DV707_08670; histidinol-phosphate aminotransferase: DV707_08905.
  L-Tyrosine <=> Tyramine. L-Tyrosine <=> Tyramine + CO2 (R00736, EC 4.1.1.25). Catalysed by tyrosine decarboxylase / aspartate 1-decarboxylase: mfnA.
  Coniferyl alcohol <=> Guaiacyl lignin (R02596, EC 1.11.1.21). Catalysed by catalase-peroxidase: katG.
  4-Coumaryl alcohol <=> p-Hydroxyphenyl lignin (R04007, EC 1.11.1.21). Catalysed by catalase-peroxidase: katG.
  2-Oxoglutarate <=> Succinyl-CoA. 2 Reduced ferredoxin + Succinyl-CoA + CO2 + 2 H+ <=> 2 Oxidized ferredoxin + 2-Oxoglutarate + CoA (R01197, EC 1.2.7.11, 1.2.7.3). Catalysed by 2-oxoglutarate/2-oxoacid ferredoxin oxidoreductase subunit alpha: DV707_07215; 2-oxoglutarate/2-oxoacid ferredoxin oxidoreductase subunit beta: DV707_07220.
  2-Oxoglutarate <=> Succinyl-CoA. 2-Oxoglutarate + CoA + NAD+ <=> Succinyl-CoA + CO2 + NADH + H+ (R08549, EC 1.2.1.105). Catalysed by dihydrolipoyl dehydrogenase: lpdA.
  L-Glutamate <=> L-Glutamyl 5-phosphate. ATP + L-Glutamate <=> ADP + L-Glutamyl 5-phosphate (R00239, EC 2.7.2.11). Catalysed by glutamate 5-kinase: proB (DV707_16030).
  Protoporphyrin <=> Magnesium protoporphyrin. ATP + Protoporphyrin + Magnesium cation + H2O <=> ADP + Orthophosphate + Magnesium protoporphyrin + 2 H+ (R03877, EC 6.6.1.1). Catalysed by magnesium chelatase subunit D: DV707_02860.
  Heme <=> Heme O. Heme + H2O + trans,trans-Farnesyl diphosphate <=> Heme O + Diphosphate (R07411, EC 2.5.1.141). Catalysed by heme o synthase: cyoE (DV707_11075).
  Heme O <=> Heme A. Heme O + H2O + 2 Acceptor <=> Heme A + 2 Reduced acceptor (R07412, EC 1.17.99.9). Catalysed by heme a synthase: DV707_03830.
  3-Phospho-D-glycerate <=> 3-Phospho-D-glyceroyl phosphate. ATP + 3-Phospho-D-glycerate <=> ADP + 3-Phospho-D-glyceroyl phosphate (R01512, EC 2.7.2.3). Catalysed by phosphoglycerate kinase: pgk (DV707_12975).
  3-Phospho-D-glycerate <=> 3-Phosphonooxypyruvate. 3-Phospho-D-glycerate + NAD+ <=> 3-Phosphonooxypyruvate + NADH + H+ (R01513, EC 1.1.1.95). Catalysed by D-3-phosphoglycerate dehydrogenase / 2-oxoglutarate reductase: DV707_00290, DV707_15675, DV707_16710.
  L-Serine <=> Pyruvate. L-Serine <=> Pyruvate + Ammonia (R00220, EC 4.3.1.19). Catalysed by threonine dehydratase: DV707_12900, DV707_15300.
  L-Serine <=> O-Phospho-L-serine. O-Phospho-L-serine + H2O <=> L-Serine + Orthophosphate (R00582, EC 3.1.3.3). Catalysed by phosphoserine phosphatase: serB (DV707_00285), DV707_14075.
  L-Cystathionine <=> L-Cysteine. L-Cystathionine + H2O <=> L-Cysteine + Ammonia + 2-Oxobutanoate (R01001, EC 4.4.1.1). Catalysed by cystathionine gamma-lyase: DV707_16480.
  2-Oxo-5-methylthiopentanoic acid <=> Homomethionine. 2-Oxo-5-methylthiopentanoic acid + L-Amino acid <=> Homomethionine + 2-Oxo acid (R08622, EC 2.6.1.-). Catalysed by branched-chain amino acid aminotransferase: DV707_02590, DV707_13445.
  L-Homocysteine <=> L-Methionine. 5-Methyltetrahydropteroyltri-L-glutamate + L-Homocysteine <=> Tetrahydropteroyltri-L-glutamate + L-Methionine (R04405, EC 2.1.1.14). Catalysed by 5-methyltetrahydropteroyltriglutamate--homocysteine methyltransferase: DV707_03345, DV707_05465, DV707_05470, DV707_10370, DV707_14735, DV707_14740, DV707_17095.
  D-Glycerate <=> 2-Phospho-D-glycerate. D-Glycerate + ATP <=> 2-Phospho-D-glycerate + ADP (R08572, EC 2.7.1.165). Catalysed by glycerate 2-kinase: DV707_10475.
  2-Phospho-D-glycerate <=> Phosphoenolpyruvate. 2-Phospho-D-glycerate <=> Phosphoenolpyruvate + H2O (R00658, EC 4.2.1.11). Catalysed by enolase 1/2/3: DV707_06240.
  2-Phospho-D-glycerate <=> 3-Phospho-D-glycerate (R01518, EC 5.4.2.12). Catalysed by 2,3-bisphosphoglycerate-independent phosphoglycerate mutase: DV707_04480.
  Ammonia <=> L-Glutamine. L-Glutamine + H2O <=> L-Glutamate + Ammonia (R00256, EC 3.5.1.2, 6.3.5.5). Catalysed by carbamoyl-phosphate synthase large subunit: DV707_03730; carbamoyl-phosphate synthase small subunit: DV707_04140; phosphoribosylformylglycinamidine synthase subunit PurQ / glutaminase: purQ (DV707_03485).
  L-Proline <=> (S)-1-Pyrroline-5-carboxylate. L-Proline + NAD+ <=> (S)-1-Pyrroline-5-carboxylate + NADH + H+ (R01248, EC 1.5.1.2). Catalysed by pyrroline-5-carboxylate reductase: proC (DV707_16035).
  L-Proline <=> (S)-1-Pyrroline-5-carboxylate. L-Proline + NADP+ <=> (S)-1-Pyrroline-5-carboxylate + NADPH + H+ (R01251, EC 1.5.1.2). Catalysed by pyrroline-5-carboxylate reductase: proC.
  ATP + Glycerol <=> ADP + sn-Glycerol 3-phosphate (R00847, EC 2.7.1.30). Catalysed by glycerol kinase: DV707_07700, glpK (DV707_08775), glpK (DV707_14320).
  Links D-Glyceraldehyde and D-Glycerate. D-Glyceraldehyde + NAD+ + H2O <=> D-Glycerate + NADH + H+ (R01752, EC 1.2.1.3). Catalysed by aldehyde dehydrogenase (NAD+): DV707_09170, DV707_09485, DV707_14055, DV707_16300.
  Phosphatidylserine <=> Phosphatidylethanolamine. Phosphatidylserine <=> Phosphatidylethanolamine + CO2 (R02055, EC 4.1.1.65). Catalysed by phosphatidylserine decarboxylase: DV707_00955.
  ADP <=> ATP. ATP + NDP <=> ADP + Nucleoside triphosphate (R00331, EC 2.7.4.6). Catalysed by nucleoside-diphosphate kinase: DV707_05460.
  L-Glutamate 5-semialdehyde <=> L-Glutamyl 5-phosphate. L-Glutamate 5-semialdehyde + Orthophosphate + NADP+ <=> L-Glutamyl 5-phosphate + NADPH + H+ (R03313, EC 1.2.1.41). Catalysed by glutamate-5-semialdehyde dehydrogenase: DV707_16025.
  sn-Glycerol 3-phosphate <=> Glycerone phosphate. sn-Glycerol 3-phosphate + FAD <=> Glycerone phosphate + FADH2 (R00848, EC 1.1.5.3). Catalysed by glycerol-3-phosphate dehydrogenase: glpA (DV707_06800); glycerol-3-phosphate dehydrogenase subunit B: DV707_06795; glycerol-3-phosphate dehydrogenase subunit C: DV707_06790.
  D-Fructose 1,6-bisphosphate <=> Glycerone phosphate + D-Glyceraldehyde 3-phosphate (R01068, EC 4.1.2.13). Catalysed by fructose-bisphosphate aldolase, class II: DV707_04495; fructose-bisphosphate aldolase, class I: DV707_02560, DV707_15080; fructose-bisphosphate aldolase / 2-amino-3,7-dideoxy-D-threo-hept-6-ulosonate synthase: DV707_12100.
  D-Glyceraldehyde 3-phosphate <=> Glycerone phosphate (R01015, EC 5.3.1.1). Catalysed by triosephosphate isomerase (TIM): tpiA (DV707_08935), DV707_15790.
  D-Glyceraldehyde 3-phosphate <=> 3-Phospho-D-glyceroyl phosphate. D-Glyceraldehyde 3-phosphate + Orthophosphate + NAD+ <=> 3-Phospho-D-glyceroyl phosphate + NADH + H+ (R01061, EC 1.2.1.12, 1.2.1.59). Catalysed by glyceraldehyde 3-phosphate dehydrogenase (phosphorylating): gap (DV707_12980); glyceraldehyde-3-phosphate dehydrogenase (NAD(P)+) (phosphorylating): DV707_12960.
  D-Glyceraldehyde 3-phosphate <=> 3-Phospho-D-glyceroyl phosphate. D-Glyceraldehyde 3-phosphate + Orthophosphate + NADP+ <=> 3-Phospho-D-glyceroyl phosphate + NADPH + H+ (R01063, EC 1.2.1.59). Catalysed by glyceraldehyde-3-phosphate dehydrogenase (NAD(P)+) (phosphorylating): DV707_12960.
  D-Ribose 5-phosphate <=> 5-Phospho-alpha-D-ribose 1-diphosphate. ATP + D-Ribose 5-phosphate <=> AMP + 5-Phospho-alpha-D-ribose 1-diphosphate (R01049, EC 2.7.6.1). Catalysed by ribose-phosphate pyrophosphokinase: DV707_01765.
  D-Ribose 5-phosphate <=> D-Ribulose 5-phosphate (R01056, EC 5.3.1.6). Catalysed by ribose 5-phosphate isomerase A: DV707_01575.
  D-Fructose 6-phosphate <=> D-Fructose 1,6-bisphosphate. D-Fructose 1,6-bisphosphate + H2O <=> D-Fructose 6-phosphate + Orthophosphate (R00762, EC 3.1.3.11). Catalysed by fructose-1,6-bisphosphatase I: DV707_09140.
  L-Aspartate 4-semialdehyde + 6-Deoxy-5-ketofructose 1-phosphate <=> 2-Amino-3,7-dideoxy-D-threo-hept-6-ulosonic acid. L-Aspartate 4-semialdehyde + 6-Deoxy-5-ketofructose 1-phosphate <=> 2-Amino-3,7-dideoxy-D-threo-hept-6-ulosonic acid + Hydroxypyruvaldehyde phosphate (R08568, EC 2.2.1.10). Catalysed by fructose-bisphosphate aldolase / 2-amino-3,7-dideoxy-D-threo-hept-6-ulosonate synthase: DV707_12100.
  2-Amino-3,7-dideoxy-D-threo-hept-6-ulosonic acid <=> 3-Dehydroquinate. 2-Amino-3,7-dideoxy-D-threo-hept-6-ulosonic acid + H2O + NAD+ <=> 3-Dehydroquinate + Ammonia + NADH + H+ (R08569, EC 1.4.1.24). Catalysed by 3-dehydroquinate synthase II: DV707_11410.
  2-Oxoadipate <=> Glutaryl-CoA. 2-Oxoadipate + CoA + NAD+ <=> Glutaryl-CoA + CO2 + NADH + H+ (R01933, EC 1.2.1.-). Catalysed by dihydrolipoyl dehydrogenase: lpdA.
  Indole <=> L-Tryptophan. L-Serine + Indole <=> L-Tryptophan + H2O (R00674, EC 4.2.1.20). Catalysed by tryptophan synthase alpha chain: DV707_12095; tryptophan synthase beta chain: trpB.
  L-Arginine <=> Urea + L-Ornithine. L-Arginine + H2O <=> L-Ornithine + Urea (R00551, EC 3.5.3.1). Catalysed by arginase: rocF (DV707_06720).
  L-Arginine <=> Agmatine. L-Arginine <=> Agmatine + CO2 (R00566, EC 4.1.1.19). Catalysed by arginine decarboxylase: DV707_02520.
  Agmatine <=> Putrescine. Agmatine + H2O <=> Putrescine + Urea (R01157, EC 3.5.3.11). Catalysed by agmatinase: DV707_03390, DV707_08725.
  Propanoyl-CoA <=> (S)-Methylmalonyl-CoA. ATP + Propanoyl-CoA + HCO3- <=> ADP + Orthophosphate + (S)-Methylmalonyl-CoA (R01859, EC 6.4.1.3). Catalysed by acetyl-CoA/propionyl-CoA/long-chain acyl-CoA carboxylase, biotin carboxylase, biotin carboxyl carrier protein: DV707_05170; acetyl-CoA/propionyl-CoA carboxylase carboxyl transferase subunit: DV707_04160; acetyl-CoA/propionyl-CoA carboxylase, PccX subunit: DV707_04155.
  Prephenate <=> 3-(4-Hydroxyphenyl)pyruvate. Prephenate + NAD+ <=> 3-(4-Hydroxyphenyl)pyruvate + CO2 + NADH + H+ (R01728, EC 1.3.1.12). Catalysed by prephenate dehydrogenase: DV707_11025.
  Isocitrate <=> Oxalosuccinate. Isocitrate + NADP+ <=> Oxalosuccinate + NADPH + H+ (R01899, EC 1.1.1.42). Catalysed by isocitrate dehydrogenase: icd (DV707_03275).
  Oxalosuccinate <=> 2-Oxoglutarate. Oxalosuccinate <=> 2-Oxoglutarate + CO2 (R00268, EC 1.1.1.42). Catalysed by isocitrate dehydrogenase: icd.
  (S)-Malate <=> Fumarate. (S)-Malate <=> Fumarate + H2O (R01082, EC 4.2.1.2). Catalysed by fumarate hydratase, class II: DV707_08025.
  D-Glucose 1-phosphate <=> alpha-D-Glucose 6-phosphate (R00959, EC 5.4.2.2). Catalysed by phosphomannomutase / phosphoglucomutase: glmM.
  alpha-D-Glucose 6-phosphate <=> beta-D-Glucose 6-phosphate (R02739, EC 5.3.1.9). Catalysed by glucose-6-phosphate isomerase: DV707_02200.
  6-Phospho-D-gluconate <=> D-Ribulose 5-phosphate. 6-Phospho-D-gluconate + NADP+ <=> D-Ribulose 5-phosphate + CO2 + NADPH + H+ (R01528, EC 1.1.1.44). Catalysed by 6-phosphogluconate dehydrogenase: gnd (DV707_14620).
  6-Phospho-D-gluconate <=> D-Ribulose 5-phosphate. 6-Phospho-D-gluconate + NAD+ <=> D-Ribulose 5-phosphate + CO2 + NADH + H+ (R10221, EC 1.1.1.343). Catalysed by 6-phosphogluconate dehydrogenase: gnd.
  beta-D-Glucose 6-phosphate <=> D-Glucono-1,5-lactone 6-phosphate. beta-D-Glucose 6-phosphate + NAD+ <=> D-Glucono-1,5-lactone 6-phosphate + NADH + H+ (R10907, EC 1.1.1.388). Catalysed by NAD+ dependent glucose-6-phosphate dehydrogenase: DV707_13470.
  alpha-D-Glucose 6-phosphate <=> beta-D-Fructose 6-phosphate (R02740, EC 5.3.1.9). Catalysed by glucose-6-phosphate isomerase: DV707_02200.
  alpha-D-Glucose 6-phosphate <=> D-Fructose 6-phosphate (R13199, EC 5.3.1.9). Catalysed by glucose-6-phosphate isomerase: DV707_02200.
  D-Glucose 1-phosphate <=> D-Glucose 6-phosphate (R08639, EC 5.4.2.2). Catalysed by phosphomannomutase / phosphoglucomutase: glmM.
  D-Glucose 6-phosphate <=> D-Glucose. ATP + D-Glucose <=> ADP + D-Glucose 6-phosphate (R00299, EC 2.7.1.2). Catalysed by glucokinase: DV707_01980.
  D-Glucose <=> D-Glucono-1,5-lactone. D-Glucose + Quinone <=> D-Glucono-1,5-lactone + Hydroquinone (R00305, EC 1.1.5.9). Catalysed by glucose dehydrogenase: DV707_08900.
  D-Glucono-1,5-lactone <=> D-Gluconic acid. D-Glucono-1,5-lactone + H2O <=> D-Gluconic acid (R01519, EC 3.1.1.17). Catalysed by gluconolactonase: DV707_16910.
  D-Glucose 6-phosphate <=> D-Fructose 6-phosphate (R00771, EC 5.3.1.9). Catalysed by glucose-6-phosphate isomerase: DV707_02200.
  D-Glucose 6-phosphate <=> 1D-myo-Inositol 3-phosphate (R07324, EC 5.5.1.4). Catalysed by myo-inositol-1-phosphate synthase: DV707_03675.
  1D-myo-Inositol 3-phosphate <=> myo-Inositol. 1D-myo-Inositol 3-phosphate + H2O <=> myo-Inositol + Orthophosphate (R01187, EC 3.1.3.25). Catalysed by myo-inositol-1(or 4)-monophosphatase: DV707_05150, DV707_08790.
  Starch <=> D-Glucose 1-phosphate. Starch + Orthophosphate <=> Amylose + D-Glucose 1-phosphate (R02111, EC 2.4.1.1). Catalysed by 4-alpha-glucanotransferase: malQ (DV707_13235).
  Starch <=> Maltose + Dextrin. Starch <=> Dextrin + Maltose (R02112, EC 3.2.1.133). Catalysed by cyclomaltodextrinase / maltogenic alpha-amylase / neopullulanase: DV707_09090.
  Maltodextrin <=> Maltose. Maltodextrin + H2O <=> Maltose (R11262, EC 3.2.1.133). Catalysed by cyclomaltodextrinase / maltogenic alpha-amylase / neopullulanase: DV707_09090.
  L-Homoserine <=> O-Succinyl-L-homoserine. Succinyl-CoA + L-Homoserine <=> CoA + O-Succinyl-L-homoserine (R01777, EC 2.3.1.46). Catalysed by homoserine O-acetyltransferase/O-succinyltransferase: metX (DV707_01275).
  Succinate <=> Succinyl-CoA. ATP + Succinate + CoA <=> ADP + Orthophosphate + Succinyl-CoA (R00405, EC 6.2.1.5). Catalysed by succinyl-CoA synthetase alpha subunit: DV707_04205; succinyl-CoA synthetase beta subunit: DV707_04200.
  Succinate <=> Fumarate. Quinone + Succinate <=> Hydroquinone + Fumarate (R02164, EC 1.3.5.1). Catalysed by succinate dehydrogenase flavoprotein subunit: DV707_05020; succinate dehydrogenase iron-sulfur subunit: DV707_05010; succinate dehydrogenase cytochrome b subunit: sdhC (DV707_05000); succinate dehydrogenase membrane anchor subunit: DV707_05005.
  L-Threonine <=> Glycine. L-Threonine <=> Glycine + Acetaldehyde (R00751, EC 4.1.2.48). Catalysed by threonine aldolase: DV707_02950.
  L-Threonine <=> 2-Oxobutanoate. L-Threonine <=> 2-Oxobutanoate + Ammonia (R00996, EC 4.3.1.19). Catalysed by threonine dehydratase: DV707_12900, DV707_15300.
  AMP <=> ADP. ATP + AMP <=> 2 ADP (R00127, EC 2.7.4.3). Catalysed by adenylate kinase: DV707_06120; adenylate kinase: DV707_08910.
  IMP <=> 1-(5'-Phosphoribosyl)-5-formamido-4-imidazolecarboxamide. IMP + H2O <=> 1-(5'-Phosphoribosyl)-5-formamido-4-imidazolecarboxamide (R01127, EC 3.5.4.10). Catalysed by IMP cyclohydrolase: DV707_00525.
  IMP <=> Xanthosine 5'-phosphate. IMP + NAD+ + H2O <=> Xanthosine 5'-phosphate + NADH + H+ (R01130, EC 1.1.1.205). Catalysed by IMP dehydrogenase: DV707_09795.
  Xanthosine 5'-phosphate <=> Xanthosine. Xanthosine 5'-phosphate + H2O <=> Xanthosine + Orthophosphate (R02719, EC 3.1.3.5). Catalysed by 5'/3'-nucleotidase: surE (DV707_01590), surE (DV707_11035).
  L-Asparagine <=> L-Aspartate. ATP + L-Aspartate + L-Glutamine + H2O <=> AMP + Diphosphate + L-Asparagine + L-Glutamate (R00578, EC 6.3.5.4). Catalysed by asparagine synthase (glutamine-hydrolysing): DV707_12350, DV707_16100.
  N-Acetylornithine <=> L-Ornithine. N-Acetylornithine + H2O <=> Acetate + L-Ornithine (R00669, EC 3.5.1.16). Catalysed by acetylornithine deacetylase: DV707_14160.
  (S)-Lactate <=> Pyruvate. (S)-Lactate + NAD+ <=> Pyruvate + NADH + H+ (R00703, EC 1.1.1.27). Catalysed by L-lactate dehydrogenase: DV707_08515.
  Ethanol <=> Acetaldehyde. Ethanol + NAD+ <=> Acetaldehyde + NADH + H+ (R00754, EC 1.1.1.1). Catalysed by S-(hydroxymethyl)glutathione dehydrogenase / alcohol dehydrogenase: DV707_14035.
  5-Phosphoribosylamine <=> 5-Phospho-alpha-D-ribose 1-diphosphate. 5-Phosphoribosylamine + Diphosphate + L-Glutamate <=> L-Glutamine + 5-Phospho-alpha-D-ribose 1-diphosphate + H2O (R01072, EC 2.4.2.14). Catalysed by amidophosphoribosyltransferase: purF (DV707_05080).
  L-Leucine <=> 4-Methyl-2-oxopentanoate. L-Leucine + 2-Oxoglutarate <=> 4-Methyl-2-oxopentanoate + L-Glutamate (R01090, EC 2.6.1.42). Catalysed by branched-chain amino acid aminotransferase: DV707_02590, DV707_13445.
  beta-D-Glucose <=> beta-D-Glucose 6-phosphate. ATP + beta-D-Glucose <=> ADP + beta-D-Glucose 6-phosphate (R01600, EC 2.7.1.2). Catalysed by glucokinase: DV707_01980.
  alpha-D-Glucose <=> alpha-D-Glucose 6-phosphate. ATP + alpha-D-Glucose <=> ADP + alpha-D-Glucose 6-phosphate (R01786, EC 2.7.1.2). Catalysed by glucokinase: DV707_01980.
  5-Phosphoribosylamine <=> 5'-Phosphoribosylglycinamide. ATP + 5-Phosphoribosylamine + Glycine <=> ADP + Orthophosphate + 5'-Phosphoribosylglycinamide (R04144, EC 6.3.4.13). Catalysed by phosphoribosylamine---glycine ligase: DV707_06330, purD (DV707_07330).
  5'-Phosphoribosylglycinamide <=> 5'-Phosphoribosyl-N-formylglycinamide. 10-Formyltetrahydrofolate + 5'-Phosphoribosylglycinamide <=> Tetrahydrofolate + 5'-Phosphoribosyl-N-formylglycinamide (R04325, EC 2.1.2.2). Catalysed by phosphoribosylglycinamide/phosphoribosylaminoimidazolecarboxamide formyltransferase: DV707_10575.
  5'-Phosphoribosyl-N-formylglycinamide <=> 2-(Formamido)-N1-(5'-phosphoribosyl)acetamidine. ATP + 5'-Phosphoribosyl-N-formylglycinamide + L-Glutamine + H2O <=> ADP + Orthophosphate + 2-(Formamido)-N1-(5'-phosphoribosyl)acetamidine + L-Glutamate (R04463, EC 6.3.5.3). Catalysed by phosphoribosylformylglycinamidine synthase subunit PurS: purS (DV707_03490); phosphoribosylformylglycinamidine synthase subunit PurQ / glutaminase: purQ; phosphoribosylformylglycinamidine synthase subunit PurL: purL (DV707_12360).
  2-(Formamido)-N1-(5'-phosphoribosyl)acetamidine <=> Aminoimidazole ribotide. ATP + 2-(Formamido)-N1-(5'-phosphoribosyl)acetamidine <=> ADP + Orthophosphate + Aminoimidazole ribotide (R04208, EC 6.3.3.1). Catalysed by phosphoribosylformylglycinamidine cyclo-ligase: DV707_06670.
  Aminoimidazole ribotide <=> 5-Carboxyamino-1-(5-phospho-D-ribosyl)imidazole. ATP + Aminoimidazole ribotide + HCO3- <=> ADP + Orthophosphate + 5-Carboxyamino-1-(5-phospho-D-ribosyl)imidazole (R07404, EC 6.3.4.18). Catalysed by 5-(carboxyamino)imidazole ribonucleotide synthase: DV707_08655.
  5-Carboxyamino-1-(5-phospho-D-ribosyl)imidazole <=> 1-(5-Phospho-D-ribosyl)-5-amino-4-imidazolecarboxylate (R07405, EC 5.4.99.18). Catalysed by 5-(carboxyamino)imidazole ribonucleotide mutase: purE (DV707_08650).
  1-(5-Phospho-D-ribosyl)-5-amino-4-imidazolecarboxylate <=> 1-(5'-Phosphoribosyl)-5-amino-4-(N-succinocarboxamide)-imidazole. ATP + 1-(5-Phospho-D-ribosyl)-5-amino-4-imidazolecarboxylate + L-Aspartate <=> ADP + Orthophosphate + 1-(5'-Phosphoribosyl)-5-amino-4-(N-succinocarboxamide)-imidazole (R04591, EC 6.3.2.6). Catalysed by phosphoribosylaminoimidazole-succinocarboxamide synthase: DV707_03495.
  1-(5'-Phosphoribosyl)-5-amino-4-(N-succinocarboxamide)-imidazole <=> 1-(5'-Phosphoribosyl)-5-amino-4-imidazolecarboxamide. 1-(5'-Phosphoribosyl)-5-amino-4-(N-succinocarboxamide)-imidazole <=> Fumarate + 1-(5'-Phosphoribosyl)-5-amino-4-imidazolecarboxamide (R04559, EC 4.3.2.2). Catalysed by adenylosuccinate lyase: DV707_10570.
  1-(5'-Phosphoribosyl)-5-amino-4-imidazolecarboxamide <=> 1-(5'-Phosphoribosyl)-5-formamido-4-imidazolecarboxamide. 10-Formyltetrahydrofolate + 1-(5'-Phosphoribosyl)-5-amino-4-imidazolecarboxamide <=> Tetrahydrofolate + 1-(5'-Phosphoribosyl)-5-formamido-4-imidazolecarboxamide (R04560, EC 2.1.2.3). Catalysed by phosphoribosylglycinamide/phosphoribosylaminoimidazolecarboxamide formyltransferase: DV707_10575.
  Very-long-chain acyl-CoA <=> Very-long-chain alpha-carboxyacyl-CoA. ATP + Very-long-chain acyl-CoA + HCO3- <=> ADP + Orthophosphate + Very-long-chain alpha-carboxyacyl-CoA (R13256, EC 6.4.1.-). Catalysed by acetyl-CoA/propionyl-CoA/long-chain acyl-CoA carboxylase, biotin carboxylase, biotin carboxyl carrier protein: DV707_05170.
  D-Fructose <=> D-Fructose 6-phosphate. ATP + D-Fructose <=> ADP + D-Fructose 6-phosphate (R00760, EC 2.7.1.4). Catalysed by fructokinase: DV707_15150.
  Sucrose <=> D-Fructose. Sucrose + H2O <=> D-Fructose + D-Glucose (R00801, EC 3.2.1.26). Catalysed by beta-fructofuranosidase: DV707_13525.
  Prephytoene diphosphate <=> all-trans-Phytoene + Diphosphate (R07270, EC 2.5.1.32). Catalysed by 15-cis-phytoene synthase: DV707_06370.
  Enzyme N6-(dihydrolipoyl)lysine + NAD+ <=> Enzyme N6-(lipoyl)lysine + NADH + H+ (R07618, EC 1.8.1.4). Catalysed by dihydrolipoyl dehydrogenase: lpdA.

## Other genes on the map
  DV707_13925: rhodanese-like domain-containing protein [K02439; EC 2.8.1.1]
  DV707_00750: acetylglutamate/acetylaminoadipate kinase [K05828; EC 2.7.2.17, 2.7.2.19]
  DV707_00745: N-acetyl-gamma-glutamyl-phosphate reductase [K05829; EC 1.2.1.103, 1.2.1.106]
  DV707_00755: acetylornithine/succinylornithine family transaminase [K05830; EC 2.6.1.118, 2.6.1.124]
  DV707_06305: TIGR00300 family protein [K28013; EC 4.3.1.12]

Name of this pathway: Biosynthesis of secondary metabolites - Halobellus limi
KEGG pathway hlm01110

## Modules complete in this genome
  Valine/isoleucine biosynthesis, pyruvate => valine / 2-oxobutanoate => isoleucine (M00019)
  Cysteine biosynthesis, serine => cysteine (M00021)
  Tryptophan biosynthesis, chorismate => tryptophan (M00023)
  C10-C20 isoprenoid biosynthesis, bacteria (M00364)
  C10-C20 isoprenoid biosynthesis, archaea (M00365)
  Threonine biosynthesis, aspartate => homoserine => threonine (M00018)
  C5 isoprenoid biosynthesis, mevalonate pathway, archaea (M00849)
  Heme biosynthesis, archaea, siroheme => heme (M00847)
  Bacterioruberin biosynthesis, archaea, lycopene => bacterioruberin (M01041)
